SRR9222407.asm1 (Gibbons-Lab/2021_microbiome_course_data): Pentose phosphate pathway
Organism: an organism or community that the file does not name
15 reactions and 28 genes.
The model file names no subsystems; reactions are grouped by the subsystem or pathway that their identifiers have in BiGG, VMH, KEGG or MetaCyc, so a group may be only a fragment of its pathway.

1. Glucose 6-phosphate dehydrogenase, EC 1.1.1.363, 1.1.1.49
   D-Glucose 6-phosphate + NADP+ ⇌ 6-phospho-D-glucono-1,5-lactone + H+ + NADPH  (cytosol)
   Genes: k141_2896_13
   Rhea 15841, 15842; KEGG R00835; MetaNetX MNXR99907

2. 6-phosphogluconolactonase, EC 3.1.1.31
   6-phospho-D-glucono-1,5-lactone + H2O → 6-Phospho-D-gluconate + H+  (cytosol)
   Genes: k141_1921_2 or k141_2896_12 or k141_2896_13 or k141_3060_2 or k141_3112_34
   Rhea 12556, 12557; KEGG R02035; MetaNetX MNXR102539

3. 6-phosphogluconate dehydratase, EC 4.2.1.12
   6-Phospho-D-gluconate → 2-Dehydro-3-deoxy-D-gluconate 6-phosphate + H2O  (cytosol)
   Genes: k141_1949_5 or k141_504_1
   Rhea 17277, 17278; KEGG R02036; MetaNetX MNXR97898

4. 2-dehydro-3-deoxy-phosphogluconate aldolase, EC 4.1.2.14, 4.1.2.55
   2-Dehydro-3-deoxy-D-gluconate 6-phosphate → Glyceraldehyde 3-phosphate + Pyruvate  (cytosol)
   Genes: k141_2171_14
   Rhea 17089, 17090; KEGG R05605; MetaNetX MNXR97897

5. Transaldolase, EC 2.2.1.2
   Glyceraldehyde 3-phosphate + Sedoheptulose 7-phosphate ⇌ D-Erythrose 4-phosphate + D-Fructose 6-phosphate  (cytosol)
   Genes: k141_1796_7
   Rhea 17053, 17054; KEGG R01827; MetaNetX MNXR104715

6. Sedoheptulose 1,7-bisphosphate D-glyceraldehyde-3-phosphate-lyase, EC 4.1.2.13
   Sedoheptulose 1,7-bisphosphate ⇌ Dihydroxyacetone phosphate + D-Erythrose 4-phosphate  (cytosol)
   Genes: k141_1812_112
   Rhea 30167, 30168; KEGG R01829; MetaNetX MNXR99461

7. Transketolase, EC 2.2.1.1
   D-Erythrose 4-phosphate + D-Xylulose 5-phosphate ⇌ D-Fructose 6-phosphate + Glyceraldehyde 3-phosphate  (cytosol)
   Genes: k141_2103_1 or k141_3134_7 or k141_3134_8 or k141_892_34 or (k141_3134_7 and k141_3134_8)
   Rhea 27626, 27627; KEGG R01830; MetaNetX MNXR104869

8. Transketolase, EC 2.2.1.1
   Alpha-D-Ribose 5-phosphate + D-Xylulose 5-phosphate ⇌ Glyceraldehyde 3-phosphate + Sedoheptulose 7-phosphate  (cytosol)
   Genes: k141_2103_1 or k141_3134_7 or k141_3134_8 or k141_892_34 or (k141_3134_7 and k141_3134_8)
   MetaNetX MNXR104868

9. Phosphofructokinase (s7p), EC 2.7.1.11
   ATP + Sedoheptulose 7-phosphate → ADP + H+ + Sedoheptulose 1,7-bisphosphate  (cytosol)
   Genes: k141_1006_5 or k141_3161_12 or k141_505_5
   Rhea 31443, 31444; KEGG R01843; MetaNetX MNXR102510

10. Sedoheptulose-bisphosphatase, EC 3.1.3.11, 3.1.3.37
   H2O + Sedoheptulose 1,7-bisphosphate → Phosphate + Sedoheptulose 7-phosphate  (cytosol)
   Genes: k141_2815_1
   Rhea 17461, 17462; KEGG R01845; MetaNetX MNXR104279

11. Phosphogluconate dehydrogenase, EC 1.1.1.351, 1.1.1.44
   6-Phospho-D-gluconate + NADP+ → CO2 + NADPH + D-Ribulose 5-phosphate  (cytosol)
   Genes: k141_2896_14 or k141_512_4
   Rhea 10116, 10117; KEGG R01528; MetaNetX MNXR100389

12. Ribulose 5-phosphate 3-epimerase, EC 5.1.3.1
   D-Ribulose 5-phosphate ⇌ D-Xylulose 5-phosphate  (cytosol)
   Genes: k141_1385_3 or k141_561_29
   Rhea 13677, 13678; KEGG R01529; MetaNetX MNXR104083

13. Ribose-5-phosphate isomerase, EC 5.3.1.6
   Alpha-D-Ribose 5-phosphate ⇌ D-Ribulose 5-phosphate  (cytosol)
   Genes: k141_2145_5 or k141_715_3 or k141_892_35
   MetaNetX MNXR104084

14. Glucose 6 phosphate isomerase, EC 5.1.3.15, 5.3.1.9
   D-Glucose 6-phosphate ⇌ Beta D glucose 6 phosphate  (cytosol)
   Genes: k141_1527_2 or k141_993_17
   MetaNetX MNXR99909

15. Beta-D-Glucose-6-phosphate NADP+ 1-oxoreductase, EC 1.1.1.363, 1.1.1.49
   Beta D glucose 6 phosphate + NADP+ → 6-phospho-D-glucono-1,5-lactone + H+ + NADPH  (cytosol)
   Genes: k141_2787_2 or k141_2896_13
   KEGG R02736; MetaNetX MNXR99903